dTDP-alpha-D-mycaminose biosynthesis in an organism or community that the file does not name
Subsystem of C_symbiosum (DriesClose/Validation-PaRMMoSaHN), a genome-scale metabolic model of an organism or community that the file does not name. It holds 3 reactions and 5 genes.

1. dTTP:alpha-D-glucose-1-phosphate thymidylyltransferase (rxn01675_c0), EC 2.7.7.24
   Glucose-1-phosphate + TTP ⇌ PPi + dTDPglucose  (cytosol)
   Genes: NOEMGP_04110 or NOEMGP_10780

2. dTDPglucose 4,6-hydro-lyase (rxn01997_c0), EC 4.2.1.46
   dTDPglucose → H2O + dTDP-4-oxo-6-deoxy-D-glucose  (cytosol)
   Genes: NOEMGP_04105 or NOEMGP_10775

3. dTDP-3-amino-3,6-dideoxy-alpha-D-glucopyranose:2-oxoglutarate aminotransferase (rxn04285_c0), EC 2.6.1.89
   L-Glutamate + dTDP-3-oxo-6-deoxy-D-glucose ⇌ 2-Oxoglutarate + dTDP-3-amino-3,6-dideoxy-D-glucose  (cytosol)
   Genes: NOEMGP_04100

Genes: NOEMGP_04110, NOEMGP_10780, NOEMGP_04105, NOEMGP_10775, NOEMGP_04100